One subsystem of KBase model GCF_000017245.1, a genome-scale metabolic model of Actinobacillus succinogenes 130Z: 3 reactions and 4 genes.
The model file names no subsystems; reactions are grouped by the subsystem or pathway that their identifiers have in BiGG, VMH, KEGG or MetaCyc, so a group may be only a fragment of its pathway.

1. ATP:D-fructose-6-phosphate 1-phosphotransferase, EC 2.7.1.11
   ATP + D-fructose-6-phosphate <=> ADP + H+ + D-fructose-1,6-bisphosphate  (cytosol)
   Genes: ASUC_RS03565

2. D-Fructose-1,6-bisphosphate 1-phosphohydrolase, EC 3.1.3.11
   H2O + D-fructose-1,6-bisphosphate => Phosphate + D-fructose-6-phosphate  (cytosol)
   Genes: ASUC_RS02055 or ASUC_RS05600

3. D-fructose-1,6-bisphosphate D-glyceraldehyde-3-phosphate-lyase (glycerone-phosphate-forming), EC 4.1.2.13
   D-fructose-1,6-bisphosphate <=> Glycerone-phosphate + Glyceraldehyde3-phosphate  (cytosol)
   Genes: ASUC_RS02780

Genes: ASUC_RS03565, ASUC_RS02055, ASUC_RS05600, ASUC_RS02780

Subsystem: Methane metabolism